Glycerolipid metabolism - Burkholderia cenocepacia J2315
KEGG pathway bcj00561
Organism: Burkholderia cenocepacia J2315 (Prokaryotes > Bacteria > Betaproteobacteria > Burkholderia)
The steps and any description are KEGG's general ones. This genome's genes are matched to them by orthology.
Class: Metabolism > Lipid metabolism

Acylglycerol degradation (module M00098, complete in this genome)
Step 1: Triacylglycerol => 1,2-Diacyl-sn-glycerol. Triacylglycerol + H2O <=> 1,2-Diacyl-sn-glycerol + Fatty acid (R02250, EC 3.1.1.3). Catalysed by triacylglycerol lipase: lipA (BCAM0949).
Step 2: 1,2-Diacyl-sn-glycerol => 1-Acylglycerol. 1,2-Diacyl-sn-glycerol + H2O <=> 1-Acylglycerol + Fatty acid (R02687, EC 3.1.1.3). Catalysed by triacylglycerol lipase: lipA.
Step 3: 1-Acylglycerol => Glycerol. 1-Acylglycerol + H2O <=> Glycerol + Fatty acid (R01351, EC 3.1.1.23). Catalysed by acylglycerol lipase: BCAL2939.

Further reactions
  1-Acyl-sn-glycerol 3-phosphate => Phosphatidate. Phosphatidate + CoA <=> 1-Acyl-sn-glycerol 3-phosphate + Acyl-CoA (R02241, EC 2.3.1.51). Catalysed by 1-acyl-sn-glycerol-3-phosphate acyltransferase: BCAL0901, plsC (BCAL3137).
  Glycerol => sn-Glycerol 3-phosphate. ATP + Glycerol <=> ADP + sn-Glycerol 3-phosphate (R00847, EC 2.7.1.30). Catalysed by glycerol kinase: glpK (BCAL0925), BCAM1104.
  Acyl phosphate + sn-Glycerol 3-phosphate => 1-Acyl-sn-glycerol 3-phosphate. Acyl phosphate + sn-Glycerol 3-phosphate <=> 1-Acyl-sn-glycerol 3-phosphate + Orthophosphate (R12241, EC 2.3.1.275). Catalysed by acyl phosphate:glycerol-3-phosphate acyltransferase: BCAL2770.
  1,2-Diacyl-sn-glycerol => Phosphatidate. ATP + 1,2-Diacyl-sn-glycerol <=> ADP + Phosphatidate (R02240, EC 2.7.1.107). Catalysed by diacylglycerol kinase (ATP): BCAL2366.
  Digalactosyl-diacylglycerol => 1,2-Diacyl-3-beta-D-galactosyl-sn-glycerol. Digalactosyl-diacylglycerol + H2O <=> 1,2-Diacyl-3-beta-D-galactosyl-sn-glycerol + D-Galactose (R04470, EC 3.2.1.22). Catalysed by alpha-galactosidase: BCAS0462.
  1,2-Diacyl-sn-glycerol => 1,2-Diacyl-3-alpha-D-glucosyl-sn-glycerol. UDP-glucose + 1,2-Diacyl-sn-glycerol <=> UDP + 1,2-Diacyl-3-alpha-D-glucosyl-sn-glycerol (R10850, EC 2.4.1.337). Catalysed by 1,2-diacylglycerol 3-alpha-glucosyltransferase/glucuronosyltransferase: BCAL2365.
  D-Glyceraldehyde <=> D-Glycerate. D-Glyceraldehyde + NAD+ + H2O <=> D-Glycerate + NADH + H+ (R01752, EC 1.2.1.3). Catalysed by aldehyde dehydrogenase (NAD+): BCAL1831, BCAL2623, BCAS0138, BCAS0277, BCAS0396.
  D-Glycerate => 2-Phospho-D-glycerate. D-Glycerate + ATP <=> 2-Phospho-D-glycerate + ADP (R08572, EC 2.7.1.165). Catalysed by glycerate 2-kinase: glxK (BCAL1181), BCAL1998.
  Glycerol <=> D-Glyceraldehyde. Glycerol + NADP+ <=> D-Glyceraldehyde + NADPH + H+ (R01041, EC 1.1.1.2). Catalysed by alcohol dehydrogenase (NADP+): BCAL0488.
  Acyl-[acyl-carrier protein] => Acyl phosphate. Acyl-[acyl-carrier protein] + Orthophosphate <=> Acyl phosphate + Acyl-carrier protein (R12240, EC 2.3.1.274). Catalysed by phosphate acyltransferase: plsX2 (BCAL0991), plsX1 (BCAL2879).

Modules complete in this genome
  Acylglycerol degradation (M00098)
